Path2Models BMID000000142709: One carbon pool by folate
Organism: Methylophaga sp. (strain JAM7)
23 reactions and 14 genes.
The model assigns no subsystems; reactions are grouped by the KEGG pathway of their KEGG reaction, so a group may be only a fragment of its pathway. Arrows are two-way because the pipeline did not curate directions.

1. 5,10-Methylenetetrahydrofolate:dUMP C-methyltransferase, EC 2.1.1.45
   (6R)-5,10-methylenetetrahydrofolate + dUMP ⇌ dTMP + dihydrofolate(2-)  (intracellular)
   Genes: Q7C_1806
   KEGG R02101

2. 5,6,7,8-tetrahydrofolate:NAD+ oxidoreductase, EC 1.5.1.3
   H(+) + NADH(2-) + dihydrofolate(2-) ⇌ (6S)-5,6,7,8-tetrahydrofolate + NAD(+)  (intracellular)
   Genes: Q7C_1970 or Q7C_2015
   KEGG R00936

3. dihydrofolate:NAD+ oxidoreductase, EC 1.5.1.3
   H(+) + NADH(2-) + folate ⇌ dihydrofolate(2-) + NAD(+)  (intracellular)
   Genes: Q7C_1970
   KEGG R02235

4. 5,6,7,8-tetrahydrofolate:NADP+ oxidoreductase, EC 1.5.1.3
   H(+) + dihydrofolate(2-) + NADPH ⇌ NADP(+) + (6S)-5,6,7,8-tetrahydrofolate  (intracellular)
   Genes: Q7C_1970 or Q7C_2015
   KEGG R00939

5. dihydrofolate:NADP+ oxidoreductase, EC 1.5.1.3
   H(+) + NADPH + folate ⇌ dihydrofolate(2-) + NADP(+)  (intracellular)
   Genes: Q7C_1970
   KEGG R02236

6. 5-methyltetrahydrofolate:NADP+ oxidoreductase, EC 1.5.1.20, 1.7.99.5
   H(+) + (6R)-5,10-methylenetetrahydrofolate + NADPH ⇌ 5-methyltetrahydrofolate(2-) + NADP(+)  (intracellular)
   Genes: Q7C_1694
   KEGG R01224

7. 5-Methyltetrahydrofolate:L-homocysteine S-methyltransferase, EC 2.1.1.13, 2.1.1.14
   L-methionine zwitterion + (6S)-5,6,7,8-tetrahydrofolate ⇌ homocysteine zwitterion + 5-methyltetrahydrofolate(2-)  (intracellular)
   Genes: Q7C_1306 or Q7C_2003 or Q7C_2028
   KEGG R00946

8. 5-methyltetrahydrofolate:NAD+ oxidoreductase, EC 1.5.1.20
   H(+) + NADH(2-) + (6R)-5,10-methylenetetrahydrofolate ⇌ 5-methyltetrahydrofolate(2-) + NAD(+)  (intracellular)
   Genes: Q7C_1694
   KEGG R07168

9. 5-methyltetrahydrofolate:ferredoxin oxidoreductase, EC 1.5.7.1
   2 H(+) + 2 reduced ferredoxin + (6R)-5,10-methylenetetrahydrofolate ⇌ 2 oxidized ferredoxin + 5-methyltetrahydrofolate(2-)  (intracellular)
   Genes: Q7C_1694
   KEGG R01217

10. 5,6,7,8-tetrahydrofolate:NAD+ oxidoreductase, EC 1.5.1.3
   2 H(+) + 2 NADH(2-) + folate ⇌ (6S)-5,6,7,8-tetrahydrofolate + 2 NAD(+)  (intracellular)
   Genes: Q7C_1970
   KEGG R00937

11. 5,10-methylenetetrahydrofolate:NAD+ oxidoreductase, EC 1.5.1.15, 1.5.1.5
   (6R)-5,10-methylenetetrahydrofolate + NAD(+) ⇌ NADH(2-) + (6R)-5,10-methenyltetrahydrofolate  (intracellular)
   Genes: Q7C_775
   KEGG R01218

12. R04326, EC 2.1.2.2
   H2O + N(1)-(5-phospho-D-ribosyl)glycinamide(1-) + (6R)-5,10-methenyltetrahydrofolate ⇌ 2 H(+) + N(2)-formyl-N(1)-(5-phospho-D-ribosyl)glycinamide(2-) + (6S)-5,6,7,8-tetrahydrofolate  (intracellular)
   Genes: Q7C_2634
   KEGG R04326

13. 10-Formyltetrahydrofolate:5'-phosphoribosylglycinamide formyltransferase, EC 2.1.2.2
   H(+) + N(2)-formyl-N(1)-(5-phospho-D-ribosyl)glycinamide(2-) + (6S)-5,6,7,8-tetrahydrofolate ⇌ 10-formyltetrahydrofolate(2-) + N(1)-(5-phospho-D-ribosyl)glycinamide(1-)  (intracellular)
   Genes: Q7C_2634 or Q7C_1826 or Q7C_2372
   KEGG R04325

14. 10-Formyltetrahydrofolate:5'-phosphoribosyl-5-amino-4-imidazolecarboxamide formyltransferase, EC 2.1.2.3
   10-formyltetrahydrofolate(2-) + 5-amino-1-(5-phospho-D-ribosyl)imidazole-4-carboxamide(2-) ⇌ 5-formamido-1-(5-phospho-D-ribosyl)imidazole-4-carboxamide(2-) + (6S)-5,6,7,8-tetrahydrofolate  (intracellular)
   Genes: Q7C_1826 or Q7C_2372 or Q7C_2634
   KEGG R04560

15. 5,10-Methylenetetrahydrofolate:glycine hydroxymethyltransferase, EC 2.1.2.1
   (6R)-5,10-methylenetetrahydrofolate + H2O + glycine ⇌ L-serine + (6S)-5,6,7,8-tetrahydrofolate  (intracellular)
   Genes: Q7C_2440
   KEGG R00945

16. 10-Formyltetrahydrofolate amidohydrolase, EC 3.5.1.10
   H2O + 10-formyltetrahydrofolate(2-) ⇌ H(+) + formate + (6S)-5,6,7,8-tetrahydrofolate  (intracellular)
   Genes: Q7C_695
   KEGG R00944

17. Formate:tetrahydrofolate ligase (ADP-forming), EC 3.5.4.9, 6.3.4.3
   ATP + formate + (6S)-5,6,7,8-tetrahydrofolate ⇌ 10-formyltetrahydrofolate(2-) + ADP + phosphate  (intracellular)
   Genes: Q7C_2372 or Q7C_1826 or Q7C_2634
   KEGG R00943

18. 5,10-Methenyltetrahydrofolate 5-hydrolase (decyclizing), EC 3.5.4.9, 6.3.4.3
   H2O + (6R)-5,10-methenyltetrahydrofolate ⇌ H(+) + 10-formyltetrahydrofolate(2-)  (intracellular)
   Genes: Q7C_775
   KEGG R01655

19. 10-Formyltetrahydrofolate:L-methionyl-tRNA N-formyltransferase, EC 2.1.2.9
   (6S)-5,6,7,8-tetrahydrofolate + N-formylmethionyl-tRNA(fMet) ⇌ 10-formyltetrahydrofolate(2-) + Met-tRNA(Met)  (intracellular)
   Genes: Q7C_1940
   KEGG R03940

20. 5,6,7,8-tetrahydrofolate:NADP+ oxidoreductase, EC 1.5.1.3
   2 H(+) + 2 NADPH + folate ⇌ 2 NADP(+) + (6S)-5,6,7,8-tetrahydrofolate  (intracellular)
   Genes: Q7C_1970
   KEGG R00940

21. 5,10-methylenetetrahydrofolate:NADP+ oxidoreductase, EC 1.5.1.5
   (6R)-5,10-methylenetetrahydrofolate + NADP(+) ⇌ (6R)-5,10-methenyltetrahydrofolate + NADPH  (intracellular)
   Genes: Q7C_775
   KEGG R01220

22. 5,10-Methylenetetrahydrofolate:D-alanine 2-hydroxymethyltransferase, EC 2.1.2.7
   D-alanine zwitterion + (6R)-5,10-methylenetetrahydrofolate + H2O ⇌ 2-methylserine zwitterion + (6S)-5,6,7,8-tetrahydrofolate  (intracellular)
   Genes: Q7C_2440
   KEGG R01225

23. S-aminomethyldihydrolipoylprotein:(6S)-tetrahydrofolate aminomethyltransferase (ammonia-forming), EC 2.1.2.10
   NH4(+) + dihydrolipoylprotein + (6R)-5,10-methylenetetrahydrofolate ⇌ (6S)-5,6,7,8-tetrahydrofolate + S(8)-aminomethyldihydrolipoylprotein  (intracellular)
   Genes: Q7C_2440
   KEGG R04125